Pantothenate and CoA biosynthesis in Bifidobacteriaceae bacterium NR016
Subsystem of 2026093.4 (emmamglass/bacterialvaginosis_interactions), a genome-scale metabolic model of Bifidobacteriaceae bacterium NR016. It holds 9 reactions and 7 genes.
The model file names no subsystems; reactions are grouped by the subsystem or pathway that their identifiers have in BiGG, VMH, KEGG or MetaCyc, so a group may be only a fragment of its pathway.
Identifiers like bka:AH68_05470 are KEGG genes, often of other species, which seem to stand in for this genome's matching genes.

1. CoA:apo-[acyl-carrier-protein] pantetheinephosphotransferase, EC 2.7.8.-, 2.7.8.7
   CoA + apo-ACP <=> Adenosine 3-5-bisphosphate + ACP  (cytosol)
   Genes: bka:AH68_05470 or gva:HMPREF0424_1194

2. (R)-Pantoate:NADP+ 2-oxidoreductase, EC 1.1.1.169
   Pantoate + NADP <=> 2-Dehydropantoate + NADPH + H+  (cytosol)
   Genes: gva:HMPREF0424_1333

3. Acetolactate Synthase, EC 2.2.1.6
   2 Pyruvate + H+ => ALCTT + CO2  (cytosol)
   Genes: gva:HMPREF0424_1043

4. ATP:pantothenate 4'-phosphotransferase, EC 2.7.1.33, 2.7.1.34
   Pantetheine + ATP <=> Phosphopantetheine + ADP + H+  (cytosol)
   Genes: gva:HMPREF0424_1063

5. Pantetheine-Phosphate Adenylyltransferase, EC 2.7.7.3
   ATP + Phosphopantetheine => PPi + Dephospho-CoA  (cytosol)
   Genes: gva:HMPREF0424_0332

6. Dephospho-Coa Kinase, EC 2.7.1.24
   Dephospho-CoA + ATP => ADP + CoA + H+  (cytosol)
   Genes: gva:HMPREF0424_0605

7. ATP:pantothenate 4'-phosphotransferase, EC 2.7.1.33
   N-Pantothenoylcysteine + ATP <=> (R)-4'-Phosphopantothenoyl-L-cysteine + ADP + H+  (cytosol)
   Genes: gva:HMPREF0424_1063

8. (R)-pantetheine amidohydrolase, EC 3.5.1.92
   H2O + Pantetheine <=> Cysteamine + PAN  (cytosol)

9. ATP:pantothenate 4'-phosphotransferase, EC 2.7.1.33
   PAN + ATP <=> 4-phosphopantothenate + ADP + H+  (cytosol)
   Genes: gva:HMPREF0424_1063